Glycine, serine and threonine metabolism in Chloroflexus aggregans DSM 9485
Subsystem of KBase model GCF_000021945.1, a genome-scale metabolic model of Chloroflexus aggregans DSM 9485. It holds 21 reactions and 28 genes.
The model file names no subsystems; reactions are grouped by the subsystem or pathway that their identifiers have in BiGG, VMH, KEGG or MetaCyc, so a group may be only a fragment of its pathway.

1. ATP:L-aspartate 4-phosphotransferase (rxn00337_c0), EC 2.7.2.4
   ATP + L-Aspartate <=> ADP + 4-Phospho-L-aspartate  (cytosol)
   Genes: CAGG_RS05040 and CAGG_RS09020

2. L-Aspartate-4-semialdehyde:NADP+ oxidoreductase (phosphorylating) (rxn01643_c0), EC 1.2.1.11
   NADPH + H+ + 4-Phospho-L-aspartate => NADP + Phosphate + L-Aspartate4-semialdehyde  (cytosol)
   Genes: CAGG_RS00745

3. L-Homoserine:NAD+ oxidoreductase (rxn01301_c0), EC 1.1.1.3
   NAD + L-Homoserine <=> NADH + H+ + L-Aspartate4-semialdehyde  (cytosol)
   Genes: CAGG_RS05040 and CAGG_RS10650 and CAGG_RS12810 and CAGG_RS01445

4. L-Homoserine:NADP+ oxidoreductase (rxn01302_c0), EC 1.1.1.3
   NADP + L-Homoserine <=> NADPH + H+ + L-Aspartate4-semialdehyde  (cytosol)
   Genes: CAGG_RS05040 and CAGG_RS10650 and CAGG_RS12810 and CAGG_RS01445

5. ATP:(R)-glycerate 3-phosphotransferase (rxn01102_c0), EC 2.7.1.31
   ATP + Glycerate <=> ADP + H+ + 3-Phosphoglycerate  (cytosol)
   Genes: CAGG_RS16850

6. 3-Phospho-D-glycerate:NAD+ 2-oxidoreductase (rxn01101_c0), EC 1.1.1.95
   NAD + 3-Phosphoglycerate <=> NADH + H+ + 3-Phosphonooxypyruvate  (cytosol)
   Genes: CAGG_RS18000 and CAGG_RS05220

7. 3-Phosphoserine:2-oxoglutarate aminotransferase (rxn02914_c0), EC 2.6.1.52
   2-Oxoglutarate + phosphoserine <=> L-Glutamate + 3-Phosphonooxypyruvate  (cytosol)
   Genes: CAGG_RS12150

8. Sarcosine:oxygen oxidoreductase (demethylating) (rxn00433_c0), EC 1.5.3.1
   H2O + O2 + Sarcosine => H2O2 + Glycine + Formaldehyde  (cytosol)
   Genes: CAGG_RS15510

9. 5,10-Methylenetetrahydrofolate:glycine hydroxymethyltransferase (rxn00692_c0), EC 2.1.2.1
   H2O + Glycine + 5-10-Methylenetetrahydrofolate <=> L-Serine + Tetrahydrofolate  (cytosol)
   Genes: CAGG_RS17250

10. L-serine hydro-lyase [adding 1-C-(indol-3-yl)glycerol 3-phosphate; L-tryptophan and glyceraldehyde-3-phosphate-forming] (rxn01964_c0), EC 4.2.1.20
   L-Serine + Indoleglycerol phosphate => H2O + L-Tryptophan + Glyceraldehyde3-phosphate  (cytosol)
   Genes: CAGG_RS18405 and CAGG_RS13995

11. S-aminomethyldihydrolipoylprotein:(6S)-tetrahydrofolate aminomethyltransferase (ammonia-forming) (rxn06600_c0), EC 2.1.2.10
   Tetrahydrofolate + S-Aminomethyldihydrolipoylprotein => NH3 + 5-10-Methylenetetrahydrofolate + Dihydrolipolprotein  (cytosol)
   Genes: CAGG_RS01235 and CAGG_RS01230

12. dihydrolipoylprotein:NAD+ oxidoreductase (rxn06493_c0), EC 1.8.1.4
   NAD + Dihydrolipolprotein <=> NADH + H+ + Lipoylprotein  (cytosol)
   Genes: CAGG_RS06570 or CAGG_RS01230 or (CAGG_RS01230 and CAGG_RS01225 and CAGG_RS01215)

13. glycine:lipoylprotein oxidoreductase (decarboxylating and acceptor-aminomethylating) (rxn06377_c0), EC 1.4.4.2
   Glycine + H+ + Lipoylprotein => CO2 + S-Aminomethyldihydrolipoylprotein  (cytosol)
   Genes: CAGG_RS01215 or CAGG_RS01225

14. L-threonine acetaldehyde-lyase (glycine-forming) (rxn00541_c0), EC 4.1.2.5
   L-Threonine <=> Glycine + Acetaldehyde  (cytosol)
   Genes: CAGG_RS06355

15. Acetyl-CoA:glycine C-acetyltransferase (rxn00274_c0), EC 2.3.1.29
   Acetyl-CoA + Glycine <=> CoA + L-2-Amino-acetoacetate  (cytosol)
   Genes: CAGG_RS01875

16. D-Glycerate:NADP+ 2-oxidoreductase (rxn01013_c0), EC 1.1.1.79, 1.1.1.81
   NADP + Glycerate <=> NADPH + H+ + Hydroxypyruvate  (cytosol)
   Genes: CAGG_RS13570

17. D-Glycerate:NAD+ 2-oxidoreductase (rxn01011_c0), EC 1.1.1.26, 1.1.1.29, 1.1.1.81
   NAD + Glycerate <=> NADH + H+ + Hydroxypyruvate  (cytosol)
   Genes: CAGG_RS13570

18. ATP:L-homoserine O-phosphotransferase (rxn01300_c0), EC 2.7.1.39
   ATP + L-Homoserine <=> ADP + H+ + O-Phospho-L-homoserine  (cytosol)
   Genes: CAGG_RS03535

19. O-phospho-L-homoserine phosphate-lyase (adding water;L-threonine-forming) (rxn01069_c0), EC 4.2.3.1, 4.2.99.2
   H2O + O-Phospho-L-homoserine => Phosphate + L-Threonine  (cytosol)
   Genes: CAGG_RS09100

20. L-threonine ammonia-lyase (2-oxobutanoate-forming) (rxn00737_c0), EC 4.3.1.19
   L-Threonine => NH3 + 2-Oxobutyrate  (cytosol)
   Genes: (CAGG_RS00225 and CAGG_RS11555) or CAGG_RS06345

21. O-phospho-L-serine phosphohydrolase (rxn00420_c0), EC 3.1.3.3
   H2O + phosphoserine => Phosphate + L-Serine  (cytosol)
   Genes: CAGG_RS16150

Genes: CAGG_RS06570, CAGG_RS01230, CAGG_RS01225, CAGG_RS01215, CAGG_RS05040, CAGG_RS09020, CAGG_RS16850, CAGG_RS17250, CAGG_RS15510, CAGG_RS10650, CAGG_RS12810, CAGG_RS01445, CAGG_RS00745, CAGG_RS00225, CAGG_RS11555, CAGG_RS06345, CAGG_RS13570, CAGG_RS03535, CAGG_RS16150, CAGG_RS09100, CAGG_RS18000, CAGG_RS05220, CAGG_RS01235, CAGG_RS06355, CAGG_RS18405, CAGG_RS13995, CAGG_RS01875, CAGG_RS12150